One subsystem of Path2Models BMID000000140855, a genome-scale metabolic model of Capnocytophaga canimorsus (strain 5): 2 reactions and 5 genes.
The model assigns no subsystems; reactions are grouped by the KEGG pathway of their KEGG reaction, so a group may be only a fragment of its pathway. Arrows are two-way because the pipeline did not curate directions.

1. D-glyceraldehyde-3-phosphate aldose-ketose-isomerase, EC 5.3.1.1
   glycerone phosphate ⇌ D-glyceraldehyde 3-phosphate  (intracellular)
   Genes: Ccan_20660 or MetaCyc_GH4O_710_MONOMER or MetaCyc_GH4O_2121_MONOMER

2. myo-Inositol-hexakisphosphate 3-phosphohydrolase, EC 3.1.3.62, 3.1.3.8
   H2O + 1D-myo-inositol hexakisphosphate ⇌ 1D-myo-inositol 1,2,4,5,6-pentakisphosphate(10-) + phosphate  (intracellular)
   Genes: Ccan_23510 or MetaCyc_GH4O_2408_MONOMER

Subsystem: Inositol phosphate metabolism